AGORA2 Alistipes sp AL 1: Glycerophospholipid metabolism
Organism: Alistipes sp AL 1
101 reactions and 21 genes.

1. 14-methyl-hexa-decanoyl-ACP[acyl-carrier-protein] transferase (AIHPDCOATA), EC 2.3.1.180
   14-methyl-hexa-decanoyl-ACP + CoA <=> acyl carrier protein + fa12coa,Anteiso-C17:0 CoA Anteisoheptadecanoyl-CoA  (cytosol)
   Genes: TA91_RS12465

2. 2-methylbutanoyl-CoA[acyl-carrier-protein] transferase (2MBCOATA), EC 2.3.1.180
   2-methylbutanoyl-CoA(4-) + acyl carrier protein <=> 2-methylbutanoyl-ACP,2-methylbutyryl-ACP + CoA  (cytosol)
   Genes: TA91_RS12465

3. 12-methyl-tetra-decanoyl-ACP[acyl-carrier-protein] transferase (AIPDCOATA), EC 2.3.1.180
   12-methyl-tetra-decanoyl-ACP + CoA <=> acyl carrier protein + fa4coa,Anteiso-C15:0 CoA Anteisopentadecanoyl-CoA  (cytosol)
   Genes: TA91_RS12465

4. 2-methylpropionyl-CoA[acyl-carrier-protein] transferase (IBCOATA), EC 2.3.1.180
   acyl carrier protein + isobutyryl-CoA(4-) <=> 2-methylpropionyl-ACP,isobutyryl-ACP + CoA  (cytosol)
   Genes: TA91_RS12465

5. 14-methyl-pentadecanoyl-ACP[acyl-carrier-protein] transferase (IHDCOATA), EC 2.3.1.180
   14-methyl-pentadecanoyl-ACP + CoA <=> acyl carrier protein + fa6coa,Iso-C16:0 CoA Isohexadecanoyl-CoA  (cytosol)
   Genes: TA91_RS12465

6. 15-methyl-hexa-decanoyl-ACP[acyl-carrier-protein] transferase (IHPDCOATA), EC 2.3.1.180
   15-methyl-hexa-decanoyl-ACP + CoA <=> acyl carrier protein + fa11coa, Iso-C17:0 CoA Isoheptadecanoyl-CoA  (cytosol)
   Genes: TA91_RS12465

7. 13-methyl-tetra-decanoyl-ACP[acyl-carrier-protein] transferase (IPDCOATA), EC 2.3.1.180
   13-methyl-tetra-decanoyl-ACP + CoA <=> acyl carrier protein + fa3coa,Iso-C15:0 CoA Isopentadecanoyl-CoA  (cytosol)
   Genes: TA91_RS12465

8. 12-methyl-tridecanoyl-ACP[acyl-carrier-protein] transferase (ITDCOATA), EC 2.3.1.180
   12-methyl-tridecanoyl-ACP + CoA <=> acyl carrier protein + fa1coa,Iso-C14:0 CoA Isotetradecanoyl-CoA  (cytosol)
   Genes: TA91_RS12465

9. 3-methylbutanoyl-CoA[acyl-carrier-protein] transferase (IVCOATA), EC 2.3.1.180
   acyl carrier protein + Isovaleryl-CoA <=> 3-methylbutanoyl-ACP,isovaleryl-ACP + CoA  (cytosol)
   Genes: TA91_RS12465

10. hexadecanoyl-ACP[acyl-carrier-protein] transferase (PMTCOATA), EC 2.3.1.180
   CoA + Palmitoyl-ACP (n-C16:0ACP) <=> acyl carrier protein + Palmitoyl-CoA (n-C16:0CoA)  (cytosol)
   Genes: TA91_RS12465

11. stearyl-ACP[acyl-carrier-protein] transferase (STCOATA), EC 2.3.1.180
   CoA + Octadecanoyl-ACP (n-C18:0ACP) <=> acyl carrier protein + Stearoyl-CoA (n-C18:0CoA)  (cytosol)
   Genes: TA91_RS12465

12. tetradecanoyl-ACP[acyl-carrier-protein] transferase (TDCOATA), EC 2.3.1.180
   CoA + Myristoyl-ACP (n-C14:0ACP) <=> acyl carrier protein + Tetradecanoyl-CoA (n-C14:0CoA)  (cytosol)
   Genes: TA91_RS12465

13. myristoyl-1-acylglycerol-3-phosphate O-acyltransferase (ACOAAGPAT140), EC 2.3.1.51
   1-tetradecanoyl-sn-glycerol 3-phosphate + Tetradecanoyl-CoA (n-C14:0CoA) => CoA + 1,2-ditetradecanoyl-sn-glycerol 3-phosphate  (cytosol)
   Genes: TA91_RS01105

14. CDP-diacylglycerol synthetase (n-C14:0) (DASYN140), EC 2.7.7.41
   CTP + H+ + 1,2-ditetradecanoyl-sn-glycerol 3-phosphate => CDP-1,2-ditetradecanoylglycerol + Diphosphate  (cytosol)
   Genes: TA91_RS12870

15. Phosphatidylserine syntase (n-C14:0) (PSSA140), EC 2.7.8.8
   CDP-1,2-ditetradecanoylglycerol + L-serine => CMP + H+ + phosphatidylserine (ditetradecanoyl, n-C14:0)  (cytosol)
   Genes: TA91_RS13235

16. Phosphatidylserine decarboxylase (n-C14:0) (PSD140), EC 4.1.1.65
   H+ + phosphatidylserine (ditetradecanoyl, n-C14:0) => CO2 + phosphatidylethanolamine (ditetradecanoyl, n-C14:0)  (cytosol)
   Genes: TA91_RS12865

17. stearoyl-1-acylglycerol-3-phosphate O-acyltransferase (ACOAAGPAT180), EC 2.3.1.51
   1-octadecanoyl-sn-glycerol 3-phosphate + Stearoyl-CoA (n-C18:0CoA) => CoA + 1,2-dioctadecanoyl-sn-glycerol 3-phosphate  (cytosol)
   Genes: TA91_RS01105

18. cardiolipin hydrolase periplasm n C18 0 (CLPNH180)
   H+ + 1,2-dioctadecanoyl-sn-glycerol 3-phosphate + Phosphatidylglycerol (dioctadecanoyl, n-C18:0) => cardiolipin (tetraoctadecanoyl, n-C18:0) + H2O  (cytosol)

19. stearoyl-cardiolipin synthase (CLPNS180), EC 2.7.8.-
   2 Phosphatidylglycerol (dioctadecanoyl, n-C18:0) <=> cardiolipin (tetraoctadecanoyl, n-C18:0) + Glycerol  (cytosol)
   Genes: TA91_RS08130 or TA91_RS04285

20. myristoyl-cardiolipin synthase (CLPNS140), EC 2.7.8.-
   2 Phosphatidylglycerol (ditetradecanoyl, n-C14:0) <=> cardiolipin (tetratetradecanoyl, n-C14:0) + Glycerol  (cytosol)
   Genes: TA91_RS04285 or TA91_RS08130

21. palmitoyl-cardiolipin synthase (CLPNS160), EC 2.7.8.-
   2 Phosphatidylglycerol (dihexadecanoyl, n-C16:0) <=> cardiolipin (tetrahexadecanoyl, n-C16:0) + Glycerol  (cytosol)
   Genes: TA91_RS04285 or TA91_RS08130

22. anteisopentadecanoyl-cardiolipin synthase (CLPNSAI15), EC 2.7.8.-
   2 Phosphatidylglycerol (12-methyl-tetradecanoyl, anteiso-C15) <=> cardiolipin (12-methyl-tetradecanoyl, anteiso-C15) + Glycerol  (cytosol)
   Genes: TA91_RS08130 or TA91_RS04285

23. anteisoheptadecanoyl-cardiolipin synthase (CLPNSAI17), EC 2.7.8.-
   2 Phosphatidylglycerol (14-methyl-hexadecanoyl, anteiso-C17) <=> cardiolipin (14-methyl-hexadecanoyl, anteiso-C17) + Glycerol  (cytosol)
   Genes: TA91_RS08130 or TA91_RS04285

24. isotetradecanoyl-cardiolipin synthase (CLPNSI14), EC 2.7.8.-
   2 Phosphatidylglycerol (12-methyltridecanoyl, iso-C14) <=> cardiolipin (12-methyl-tridecanoyl, iso-C14) + Glycerol  (cytosol)
   Genes: TA91_RS08130 or TA91_RS04285

25. isopentadecanoyl-cardiolipin synthase (CLPNSI15), EC 2.7.8.-
   2 Phosphatidylglycerol (13-methyltetradecanoyl, iso-C15) <=> cardiolipin (13-methyl-tetradecanoyl, iso-C15) + Glycerol  (cytosol)
   Genes: TA91_RS04285 or TA91_RS08130

26. isohexadecanoyl-cardiolipin synthase (CLPNSI16), EC 2.7.8.-
   2 Phosphatidylglycerol (14-methylpentadecanoyl, iso-C16) <=> cardiolipin (14-methyl-pentadecanoyl, iso-C16) + Glycerol  (cytosol)
   Genes: TA91_RS04285 or TA91_RS08130

27. isoheptadecanoyl-cardiolipin synthase (CLPNSI17), EC 2.7.8.-
   2 Phosphatidylglycerol (15-methyl-hexadecanoyl, iso-C17) <=> cardiolipin (15-methyl-hexadecanoyl, iso-C17) + Glycerol  (cytosol)
   Genes: TA91_RS08130 or TA91_RS04285

28. Glycerol Kinase (GLYK), EC 2.7.1.30
   ATP + Glycerol => ADP + Glycerol 3-phosphate + H+  (cytosol)
   Genes: TA91_RS10800

29. glycerol-3-phosphate acyltransferase (C12:0) (G3PAT120), EC 2.3.1.15
   Dodecanoyl-ACP (n-C12:0ACP) + Glycerol 3-phosphate => 1-acyl-sn-glycerol 3-phosphate(2-) + acyl carrier protein  (cytosol)
   Genes: TA91_RS07570 and TA91_RS12315

30. 1-tetradecanoyl-sn-glycerol 3-phosphate O-acyltransferase (n-C12:0) (AGPAT120), EC 2.3.1.51
   1-acyl-sn-glycerol 3-phosphate(2-) + Dodecanoyl-ACP (n-C12:0ACP) => acyl carrier protein + 1,2-didodecanoyl-sn-glycerol 3-phosphate  (cytosol)
   Genes: TA91_RS01105

31. CDP-diacylglycerol synthetase (n-C12:0) (DASYN120), EC 2.7.7.41
   CTP + H+ + 1,2-didodecanoyl-sn-glycerol 3-phosphate => CDP-1,2-didodecanoylglycerol + Diphosphate  (cytosol)
   Genes: TA91_RS12870

32. Phosphatidylserine syntase (n-C12:0) (PSSA120), EC 2.7.8.8
   CDP-1,2-didodecanoylglycerol + L-serine => CMP + H+ + phosphatidylserine (didodecanoyl, n-C12:0)  (cytosol)
   Genes: TA91_RS13235

33. Phosphatidylserine decarboxylase (n-C12:0) (PSD120), EC 4.1.1.65
   H+ + phosphatidylserine (didodecanoyl, n-C12:0) => CO2 + phosphatidylethanolamine (didodecanoyl, n-C12:0)  (cytosol)
   Genes: TA91_RS12865

34. glycerol-3-phosphate acyltransferase (C14:0) (G3PAT140), EC 2.3.1.15
   Glycerol 3-phosphate + Myristoyl-ACP (n-C14:0ACP) => 1-tetradecanoyl-sn-glycerol 3-phosphate + acyl carrier protein  (cytosol)
   Genes: TA91_RS07570 and TA91_RS12315

35. 1-tetradecanoyl-sn-glycerol 3-phosphate O-acyltransferase (n-C14:0) (AGPAT140), EC 2.3.1.51
   1-tetradecanoyl-sn-glycerol 3-phosphate + Myristoyl-ACP (n-C14:0ACP) => acyl carrier protein + 1,2-ditetradecanoyl-sn-glycerol 3-phosphate  (cytosol)
   Genes: TA91_RS01105

36. glycerol-3-phosphate acyltransferase (C14:1) (G3PAT141), EC 2.3.1.15
   Glycerol 3-phosphate + cis-tetradec-7-enoyl-[acyl-carrier protein] (n-C14:1) => 1-tetradec-7-enoyl-sn-glycerol 3-phosphate + acyl carrier protein  (cytosol)
   Genes: TA91_RS07570 and TA91_RS12315

37. 1-tetradec-7-enoyl-sn-glycerol 3-phosphate O-acyltransferase (n-C14:1) (AGPAT141), EC 2.3.1.51
   1-tetradec-7-enoyl-sn-glycerol 3-phosphate + cis-tetradec-7-enoyl-[acyl-carrier protein] (n-C14:1) => acyl carrier protein + 1,2-ditetradec-7-enoyl-sn-glycerol 3-phosphate  (cytosol)
   Genes: TA91_RS01105

38. CDP-diacylglycerol synthetase (n-C14:1) (DASYN141), EC 2.7.7.41
   CTP + H+ + 1,2-ditetradec-7-enoyl-sn-glycerol 3-phosphate => CDP-1,2-ditetradec-7-enoylglycerol + Diphosphate  (cytosol)
   Genes: TA91_RS12870

39. Phosphatidylserine syntase (n-C14:1) (PSSA141), EC 2.7.8.8
   CDP-1,2-ditetradec-7-enoylglycerol + L-serine => CMP + H+ + phosphatidylserine (ditetradec-7-enoyl, n-C14:1)  (cytosol)
   Genes: TA91_RS13235

40. Phosphatidylserine decarboxylase (n-C14:1) (PSD141), EC 4.1.1.65
   H+ + phosphatidylserine (ditetradec-7-enoyl, n-C14:1) => CO2 + phosphatidylethanolamine (ditetradec-7-enoyl, n-C14:1)  (cytosol)
   Genes: TA91_RS12865

41. glycerol-3-phosphate acyltransferase (C16:0) (G3PAT160), EC 2.3.1.15
   Glycerol 3-phosphate + Palmitoyl-ACP (n-C16:0ACP) => 1-hexadecanoyl-sn-glycerol 3-phosphate + acyl carrier protein  (cytosol)
   Genes: TA91_RS07570 and TA91_RS12315

42. palmitoyl-1-acylglycerol-3-phosphate O-acyltransferase (ACOAAGPAT160), EC 2.3.1.51
   1-hexadecanoyl-sn-glycerol 3-phosphate + Palmitoyl-CoA (n-C16:0CoA) => CoA + 1,2-dihexadecanoyl-sn-glycerol 3-phosphate  (cytosol)
   Genes: TA91_RS01105

43. CDP-diacylglycerol synthetase (n-C16:0) (DASYN160), EC 2.7.7.41
   CTP + H+ + 1,2-dihexadecanoyl-sn-glycerol 3-phosphate => CDP-1,2-dihexadecanoylglycerol + Diphosphate  (cytosol)
   Genes: TA91_RS12870

44. Phosphatidylserine syntase (n-C16:0) (PSSA160), EC 2.7.8.8
   CDP-1,2-dihexadecanoylglycerol + L-serine => CMP + H+ + phosphatidylserine (dihexadecanoyl, n-C16:0)  (cytosol)
   Genes: TA91_RS13235

45. Phosphatidylserine decarboxylase (n-C16:0) (PSD160), EC 4.1.1.65
   H+ + phosphatidylserine (dihexadecanoyl, n-C16:0) => CO2 + phosphatidylethanolamine (dihexadecanoyl, n-C16:0)  (cytosol)
   Genes: TA91_RS12865

46. 1-hexadecanoyl-sn-glycerol 3-phosphate O-acyltransferase (n-C16:0) (AGPAT160), EC 2.3.1.51
   1-hexadecanoyl-sn-glycerol 3-phosphate + Palmitoyl-ACP (n-C16:0ACP) => acyl carrier protein + 1,2-dihexadecanoyl-sn-glycerol 3-phosphate  (cytosol)
   Genes: TA91_RS01105

47. glycerol-3-phosphate acyltransferase (C16:1) (G3PAT161), EC 2.3.1.15
   Glycerol 3-phosphate + cis-hexadec-9-enoyl-[acyl-carrier protein] (n-C16:1) => 1-hexadec-9-enoyl-sn-glycerol 3-phosphate + acyl carrier protein  (cytosol)
   Genes: TA91_RS12315 and TA91_RS07570

48. 1-hexadec-7-enoyl-sn-glycerol 3-phosphate O-acyltransferase (n-C16:1) (AGPAT161), EC 2.3.1.51
   1-hexadec-9-enoyl-sn-glycerol 3-phosphate + cis-hexadec-9-enoyl-[acyl-carrier protein] (n-C16:1) => acyl carrier protein + 1,2-dihexadec-9-enoyl-sn-glycerol 3-phosphate  (cytosol)
   Genes: TA91_RS01105

49. CDP-diacylglycerol synthetase (n-C16:1) (DASYN161), EC 2.7.7.41
   CTP + H+ + 1,2-dihexadec-9-enoyl-sn-glycerol 3-phosphate => CDP-1,2-dihexadec-9-enoylglycerol + Diphosphate  (cytosol)
   Genes: TA91_RS12870

50. Phosphatidylserine syntase (n-C16:1) (PSSA161), EC 2.7.8.8
   CDP-1,2-dihexadec-9-enoylglycerol + L-serine => CMP + H+ + phosphatidylserine (dihexadec-9-enoyl, n-C16:1)  (cytosol)
   Genes: TA91_RS13235

51. Phosphatidylserine decarboxylase (n-C16:1) (PSD161), EC 4.1.1.65
   H+ + phosphatidylserine (dihexadec-9-enoyl, n-C16:1) => CO2 + phosphatidylethanolamine (dihexadec-9enoyl, n-C16:1)  (cytosol)
   Genes: TA91_RS12865

52. glycerol-3-phosphate acyltransferase (C18:0) (G3PAT180), EC 2.3.1.15
   Glycerol 3-phosphate + Octadecanoyl-ACP (n-C18:0ACP) => 1-octadecanoyl-sn-glycerol 3-phosphate + acyl carrier protein  (cytosol)
   Genes: TA91_RS12315 and TA91_RS07570

53. 1-octadecanoyl-sn-glycerol 3-phosphate O-acyltransferase (n-C18:0) (AGPAT180), EC 2.3.1.51
   1-octadecanoyl-sn-glycerol 3-phosphate + Octadecanoyl-ACP (n-C18:0ACP) => acyl carrier protein + 1,2-dioctadecanoyl-sn-glycerol 3-phosphate  (cytosol)
   Genes: TA91_RS01105

54. CDP-diacylglycerol synthetase (n-C18:0) (DASYN180), EC 2.7.7.41
   CTP + H+ + 1,2-dioctadecanoyl-sn-glycerol 3-phosphate => CDP-1,2-dioctadecanoylglycerol + Diphosphate  (cytosol)
   Genes: TA91_RS12870

55. Phosphatidylserine syntase (n-C18:0) (PSSA180), EC 2.7.8.8
   CDP-1,2-dioctadecanoylglycerol + L-serine => CMP + H+ + phosphatidylserine (dioctadecanoyl, n-C18:0)  (cytosol)
   Genes: TA91_RS13235

56. Phosphatidylserine decarboxylase (n-C18:0) (PSD180), EC 4.1.1.65
   H+ + phosphatidylserine (dioctadecanoyl, n-C18:0) => CO2 + phosphatidylethanolamine (dioctadecanoyl, n-C18:0)  (cytosol)
   Genes: TA91_RS12865

57. glycerol-3-phosphate acyltransferase (C18:1) (G3PAT181), EC 2.3.1.15
   Glycerol 3-phosphate + cis-octadec-11-enoyl-[acyl-carrier protein] (n-C18:1) => 1-octadec-11-enoyl-sn-glycerol 3-phosphate + acyl carrier protein  (cytosol)
   Genes: TA91_RS07570 and TA91_RS12315

58. 1-octadec-7-enoyl-sn-glycerol 3-phosphate O-acyltransferase (n-C18:1) (AGPAT181), EC 2.3.1.51
   1-octadec-11-enoyl-sn-glycerol 3-phosphate + cis-octadec-11-enoyl-[acyl-carrier protein] (n-C18:1) => acyl carrier protein + 1,2-dioctadec-11-enoyl-sn-glycerol 3-phosphate  (cytosol)
   Genes: TA91_RS01105

59. CDP-diacylglycerol synthetase (n-C18:1) (DASYN181), EC 2.7.7.41
   CTP + H+ + 1,2-dioctadec-11-enoyl-sn-glycerol 3-phosphate => CDP-1,2-dioctadec-11-enoylglycerol + Diphosphate  (cytosol)
   Genes: TA91_RS12870

60. Phosphatidylserine syntase (n-C18:1) (PSSA181), EC 2.7.8.8
   CDP-1,2-dioctadec-11-enoylglycerol + L-serine => CMP + H+ + phosphatidylserine (dioctadec-11-enoyl, n-C18:1)  (cytosol)
   Genes: TA91_RS13235

61. Phosphatidylserine decarboxylase (n-C18:1) (PSD181), EC 4.1.1.65
   H+ + phosphatidylserine (dioctadec-11-enoyl, n-C18:1) => CO2 + phosphatidylethanolamine (dioctadec-11-enoyl, n-C18:1)  (cytosol)
   Genes: TA91_RS12865

62. anteisopentadecanoyl-glycerol-3-phosphate O-acyltransferase (G3PATAI15), EC 2.3.1.15
   fa4coa,Anteiso-C15:0 CoA Anteisopentadecanoyl-CoA + Glycerol 3-phosphate + H+ => 1-anteisopentadecanoyl-sn-glycerol 3-phosphate (12-methyl-tetradecanoyl, anteiso-C15) + CoA  (cytosol)
   Genes: TA91_RS12315 and TA91_RS07570

63. anteisopentadecanoyl-1-acylglycerol-3-phosphate O-acyltransferase (ACOAAGPATAI15), EC 2.3.1.51
   1-anteisopentadecanoyl-sn-glycerol 3-phosphate (12-methyl-tetradecanoyl, anteiso-C15) + fa4coa,Anteiso-C15:0 CoA Anteisopentadecanoyl-CoA => CoA + H+ + 1,2-dianteisopentadecanoyl-sn-glycerol 3-phosphate (12-methyl-tetradecanoyl, anteiso-C15)  (cytosol)
   Genes: TA91_RS01105

64. anteisopentadecanoyl-phosphatidate cytidylyltransferase (DASYNAI15), EC 2.7.7.41
   CTP + H+ + 1,2-dianteisopentadecanoyl-sn-glycerol 3-phosphate (12-methyl-tetradecanoyl, anteiso-C15) => CDP-1,2-dianteisopentadecanoylglycerol (12-methyl-tetradecanoyl, anteiso-C15) + Diphosphate  (cytosol)
   Genes: TA91_RS12870

65. anteisopentadecanoyl-CDPdiacylglycerol-serine O-phosphatidyltransferase (PSSAAI15), EC 2.7.8.8
   CDP-1,2-dianteisopentadecanoylglycerol (12-methyl-tetradecanoyl, anteiso-C15) + L-serine => CMP + H+ + Phosphatidylserine (12-methyl-tetradecanoyl, anteiso-C15)  (cytosol)
   Genes: TA91_RS13235

66. anteisopentadecanoyl-phosphatidylserine decarboxylase (PSDAI15), EC 4.1.1.65
   H+ + Phosphatidylserine (12-methyl-tetradecanoyl, anteiso-C15) => CO2 + Phosphatidylethanolamine (12-methyl-tetradecanoyl, anteiso-C15)  (cytosol)
   Genes: TA91_RS12865

67. anteisoheptadecanoyl-glycerol-3-phosphate O-acyltransferase (G3PATAI17), EC 2.3.1.15
   fa12coa,Anteiso-C17:0 CoA Anteisoheptadecanoyl-CoA + Glycerol 3-phosphate => 1-anteisoheptadecanoyl-sn-glycerol 3-phosphate (14-methyl-hexadecanoyl, anteiso-C17) + CoA  (cytosol)
   Genes: TA91_RS12315 and TA91_RS07570

68. anteisoheptadecanoyl-1-acylglycerol-3-phosphate O-acyltransferase (ACOAAGPATAI17), EC 2.3.1.51
   1-anteisoheptadecanoyl-sn-glycerol 3-phosphate (14-methyl-hexadecanoyl, anteiso-C17) + fa12coa,Anteiso-C17:0 CoA Anteisoheptadecanoyl-CoA => CoA + 1,2-dianteisoheptadecanoyl-sn-glycerol 3-phosphate (14-methyl-hexadecanoyl, anteiso-C17)  (cytosol)
   Genes: TA91_RS01105

69. anteisoheptadecanoyl-phosphatidate cytidylyltransferase (DASYNAI17), EC 2.7.7.41
   CTP + H+ + 1,2-dianteisoheptadecanoyl-sn-glycerol 3-phosphate (14-methyl-hexadecanoyl, anteiso-C17) => CDP-1,2-dianteisoheptadecanoylglycerol (14-methyl-hexadecanoyl, anteiso-C17) + Diphosphate  (cytosol)
   Genes: TA91_RS12870

70. anteisoheptadecanoyl-CDPdiacylglycerolsn-glycerol-3-phosphate 3-phosphatidyltransferase (PGSAAI17), EC 2.7.8.5
   CDP-1,2-dianteisoheptadecanoylglycerol (14-methyl-hexadecanoyl, anteiso-C17) + Glycerol 3-phosphate => CMP + H+ + Phosphatidylglycerophosphate (14-methyl-hexadecanoyl, anteiso-C17)  (cytosol)

71. anteisoheptadecanoyl-Phosphatidylglycerophosphate phosphohydrolase (PGPPAI17), EC 3.1.3.27
   H2O + Phosphatidylglycerophosphate (14-methyl-hexadecanoyl, anteiso-C17) => Phosphatidylglycerol (14-methyl-hexadecanoyl, anteiso-C17) + phosphate  (cytosol)

72. anteisoheptadecanoyl-CDPdiacylglycerol-serine O-phosphatidyltransferase (PSSAAI17), EC 2.7.8.8
   CDP-1,2-dianteisoheptadecanoylglycerol (14-methyl-hexadecanoyl, anteiso-C17) + L-serine => CMP + H+ + Phosphatidylserine (14-methyl-hexadecanoyl, anteiso-C17)  (cytosol)
   Genes: TA91_RS13235

73. anteisoheptadecanoyl-phosphatidylserine decarboxylase (PSDAI17), EC 4.1.1.65
   H+ + Phosphatidylserine (14-methyl-hexadecanoyl, anteiso-C17) => CO2 + Phosphatidylethanolamine (14-methyl-hexadecanoyl, anteiso-C17)  (cytosol)
   Genes: TA91_RS12865

74. isotetradecanoyl-glycerol-3-phosphate O-acyltransferase (G3PATI14), EC 2.3.1.15
   Glycerol 3-phosphate + H+ + fa1coa,Iso-C14:0 CoA Isotetradecanoyl-CoA => 1-isotetradecanoyl-sn-glycerol 3-phosphate (12-methyl-tridecanoyl, iso-C14) + CoA  (cytosol)
   Genes: TA91_RS07570 and TA91_RS12315

75. isotetradecanoyl-1-acylglycerol-3-phosphate O-acyltransferase (ACOAAGPATI14), EC 2.3.1.51
   1-isotetradecanoyl-sn-glycerol 3-phosphate (12-methyl-tridecanoyl, iso-C14) + fa1coa,Iso-C14:0 CoA Isotetradecanoyl-CoA => CoA + H+ + 1,2-diisotetradecanoyl-sn-glycerol 3-phosphate (12-methyl-tridecanoyl, iso-C14)  (cytosol)
   Genes: TA91_RS01105

76. isotetradecanoyl-phosphatidate cytidylyltransferase (DASYNI14), EC 2.7.7.41
   CTP + H+ + 1,2-diisotetradecanoyl-sn-glycerol 3-phosphate (12-methyl-tridecanoyl, iso-C14) => CDP-1,2-diisotetradecanoylglycerol (12-methyl-tridecanoyl, iso-C14) + Diphosphate  (cytosol)
   Genes: TA91_RS12870

77. isotetradecanoyl-CDPdiacylglycerol-serine O-phosphatidyltransferase (PSSAI14), EC 2.7.8.8
   CDP-1,2-diisotetradecanoylglycerol (12-methyl-tridecanoyl, iso-C14) + L-serine => CMP + H+ + Phosphatidylserine (12-methyl-tridecanoyl, iso-C14)  (cytosol)
   Genes: TA91_RS13235

78. isotetradecanoyl-phosphatidylserine decarboxylase (PSDI14), EC 4.1.1.65
   H+ + Phosphatidylserine (12-methyl-tridecanoyl, iso-C14) => CO2 + Phosphatidylethanolamine (12-methyl-tridecanoyl, iso-C14)  (cytosol)
   Genes: TA91_RS12865

79. isopentadecanoyl-glycerol-3-phosphate O-acyltransferase (G3PATI15), EC 2.3.1.15
   Glycerol 3-phosphate + H+ + fa3coa,Iso-C15:0 CoA Isopentadecanoyl-CoA => 1-isopentadecanoyl-sn-glycerol 3-phosphate (13-methyl-tetradecanoyl, iso-C15) + CoA  (cytosol)
   Genes: TA91_RS07570 and TA91_RS12315

80. isopentadecanoyl-1-acylglycerol-3-phosphate O-acyltransferase (ACOAAGPATI15), EC 2.3.1.51
   1-isopentadecanoyl-sn-glycerol 3-phosphate (13-methyl-tetradecanoyl, iso-C15) + fa3coa,Iso-C15:0 CoA Isopentadecanoyl-CoA => CoA + H+ + 1,2-diisopentadecanoyl-sn-glycerol 3-phosphate (13-methyl-tetradecanoyl, iso-C15)  (cytosol)
   Genes: TA91_RS01105

81. isopentadecanoyl-phosphatidate cytidylyltransferase (DASYNI15), EC 2.7.7.41
   CTP + H+ + 1,2-diisopentadecanoyl-sn-glycerol 3-phosphate (13-methyl-tetradecanoyl, iso-C15) => CDP-1,2-diisopentadecanoylglycerol (13-methyl-tetradecanoyl, iso-C15) + Diphosphate  (cytosol)
   Genes: TA91_RS12870

82. isopentadecanoyl-CDPdiacylglycerol-serine O-phosphatidyltransferase (PSSAI15), EC 2.7.8.8
   CDP-1,2-diisopentadecanoylglycerol (13-methyl-tetradecanoyl, iso-C15) + L-serine => CMP + H+ + Phosphatidylserine (13-methyl-tetradecanoyl, iso-C15)  (cytosol)
   Genes: TA91_RS13235

83. isopentadecanoyl-phosphatidylserine decarboxylase (PSDI15), EC 4.1.1.65
   H+ + Phosphatidylserine (13-methyl-tetradecanoyl, iso-C15) => CO2 + Phosphatidylethanolamine (13-methyl-tetradecanoyl, iso-C15)  (cytosol)
   Genes: TA91_RS12865

84. isohexadecanoyl-glycerol-3-phosphate O-acyltransferase (G3PATI16), EC 2.3.1.15
   Glycerol 3-phosphate + H+ + fa6coa,Iso-C16:0 CoA Isohexadecanoyl-CoA => 1-isohexadecanoyl-sn-glycerol 3-phosphate (14-methyl-pentadecanoyl, iso-C16) + CoA  (cytosol)
   Genes: TA91_RS12315 and TA91_RS07570

85. isohexadecanoyl-1-acylglycerol-3-phosphate O-acyltransferase (ACOAAGPATI16), EC 2.3.1.51
   1-isohexadecanoyl-sn-glycerol 3-phosphate (14-methyl-pentadecanoyl, iso-C16) + fa6coa,Iso-C16:0 CoA Isohexadecanoyl-CoA => CoA + H+ + 1,2-diisohexadecanoyl-sn-glycerol 3-phosphate (14-methyl-pentadecanoyl, iso-C16)  (cytosol)
   Genes: TA91_RS01105

86. isohexadecanoyl-phosphatidate cytidylyltransferase (DASYNI16), EC 2.7.7.41
   CTP + H+ + 1,2-diisohexadecanoyl-sn-glycerol 3-phosphate (14-methyl-pentadecanoyl, iso-C16) => CDP-1,2-diisohexadecanoylglycerol (14-methyl-pentadecanoyl, iso-C16) + Diphosphate  (cytosol)
   Genes: TA91_RS12870

87. isohexadecanoyl-CDPdiacylglycerol-serine O-phosphatidyltransferase (PSSAI16), EC 2.7.8.8
   CDP-1,2-diisohexadecanoylglycerol (14-methyl-pentadecanoyl, iso-C16) + L-serine => CMP + H+ + Phosphatidylserine (14-methyl-pentadecanoyl, iso-C16)  (cytosol)
   Genes: TA91_RS13235

88. isohexadecanoyl-phosphatidylserine decarboxylase (PSDI16), EC 4.1.1.65
   H+ + Phosphatidylserine (14-methyl-pentadecanoyl, iso-C16) => CO2 + Phosphatidylethanolamine (14-methyl-pentadecanoyl, iso-C16)  (cytosol)
   Genes: TA91_RS12865

89. isoheptadecanoyl-glycerol-3-phosphate O-acyltransferase (G3PATI17), EC 2.3.1.15
   Glycerol 3-phosphate + fa11coa, Iso-C17:0 CoA Isoheptadecanoyl-CoA => 1-isoheptadecanoyl-sn-glycerol 3-phosphate (15-methyl-hexadecanoyl, iso-C17) + CoA  (cytosol)
   Genes: TA91_RS12315 and TA91_RS07570

90. isoheptadecanoyl-1-acylglycerol-3-phosphate O-acyltransferase (ACOAAGPATI17), EC 2.3.1.51
   1-isoheptadecanoyl-sn-glycerol 3-phosphate (15-methyl-hexadecanoyl, iso-C17) + fa11coa, Iso-C17:0 CoA Isoheptadecanoyl-CoA => CoA + 1,2-diisoheptadecanoyl-sn-glycerol 3-phosphate (15-methyl-hexadecanoyl, iso-C17)  (cytosol)
   Genes: TA91_RS01105

91. isoheptadecanoyl-phosphatidate cytidylyltransferase (DASYNI17), EC 2.7.7.41
   CTP + H+ + 1,2-diisoheptadecanoyl-sn-glycerol 3-phosphate (15-methyl-hexadecanoyl, iso-C17) => CDP-1,2-diisoheptadecanoylglycerol (15-methyl-hexadecanoyl, iso-C17) + Diphosphate  (cytosol)
   Genes: TA91_RS12870

92. isoheptadecanoyl-CDPdiacylglycerolsn-glycerol-3-phosphate 3-phosphatidyltransferase (PGSAI17), EC 2.7.8.5
   CDP-1,2-diisoheptadecanoylglycerol (15-methyl-hexadecanoyl, iso-C17) + Glycerol 3-phosphate => CMP + H+ + Phosphatidylglycerophosphate (15-methyl-hexadecanoyl, iso-C17)  (cytosol)

93. isoheptadecanoyl-Phosphatidylglycerophosphate phosphohydrolase (PGPPI17), EC 3.1.3.27
   H2O + Phosphatidylglycerophosphate (15-methyl-hexadecanoyl, iso-C17) => Phosphatidylglycerol (15-methyl-hexadecanoyl, iso-C17) + phosphate  (cytosol)

94. isoheptadecanoyl-CDPdiacylglycerol-serine O-phosphatidyltransferase (PSSAI17), EC 2.7.8.8
   CDP-1,2-diisoheptadecanoylglycerol (15-methyl-hexadecanoyl, iso-C17) + L-serine => CMP + H+ + Phosphatidylserine (15-methyl-hexadecanoyl, iso-C17)  (cytosol)
   Genes: TA91_RS13235

95. isoheptadecanoyl-phosphatidylserine decarboxylase (PSDI17), EC 4.1.1.65
   H+ + Phosphatidylserine (15-methyl-hexadecanoyl, iso-C17) => CO2 + Phosphatidylethanolamine (15-methyl-hexadecanoyl, iso-C17)  (cytosol)
   Genes: TA91_RS12865

96. Glycerol-3-Phosphate Dehydrogenase (NAD) (G3PD1), EC 1.1.1.94
   Glycerol 3-phosphate + NAD+ <=> Dihydroxyacetone phosphate + H+ + NADH  (cytosol)
   Genes: TA91_RS14565

97. Alkaline Phosphatase (ALKP), EC 3.1.3.1
   Dihydroxyacetone phosphate + H2O => glycerone + phosphate  (cytosol)
   Genes: TA91_RS06545 or TA91_RS00430

98. glycerol-3-phosphate dehydrogenase (NADP) (G3PD2), EC 1.1.1.94
   Glycerol 3-phosphate + NADP+ => Dihydroxyacetone phosphate + H+ + NADPH  (cytosol)
   Genes: TA91_RS14565

99. Glycerophosphodiester Phosphodiesterase (Glycerophosphocholine) (GPDDA1), EC 3.1.4.2, 3.1.4.46
   sn-Glycero-3-phosphocholine + H2O => Choline + Glycerol 3-phosphate + H+  (cytosol)
   Genes: TA91_RS14040 or TA91_RS12485 or TA91_RS10485 or TA91_RS08965 or TA91_RS13620 or TA91_RS08955 or TA91_RS08975 or TA91_RS10400

100. Glycerophosphodiester phosphodiesterase (Glycerophosphoethanolamine) (GPDDA2), EC 3.1.4.46
   sn-Glycero-3-phosphoethanolamine + H2O => Ethanolamine + Glycerol 3-phosphate + H+  (cytosol)
   Genes: TA91_RS13620 or TA91_RS08955 or TA91_RS10400 or TA91_RS08975 or TA91_RS14040 or TA91_RS12485 or TA91_RS08965 or TA91_RS10485

101. Glycerophosphodiester phosphodiesterase (Glycerophosphoglycerol) (GPDDA4), EC 3.1.4.46
   Glycerophosphoglycerol + H2O => Glycerol 3-phosphate + Glycerol + H+  (cytosol)
   Genes: TA91_RS08965 or TA91_RS10485 or TA91_RS12485 or TA91_RS14040 or TA91_RS10400 or TA91_RS08975 or TA91_RS08955 or TA91_RS13620

Genes: TA91_RS12465, TA91_RS01105, TA91_RS06545, TA91_RS00430, TA91_RS04285, TA91_RS08130, TA91_RS12870, TA91_RS07570, TA91_RS12315, TA91_RS14565, TA91_RS10800, TA91_RS14040, TA91_RS12485, TA91_RS10485, TA91_RS08965, TA91_RS13620, TA91_RS08955, TA91_RS08975, TA91_RS10400, TA91_RS12865, TA91_RS13235